Cell Envelope Biosynthesis in an organism or community that the file does not name
Subsystem of HeriocheirGB1 (maureencarey/paradigm), a genome-scale metabolic model of an organism or community that the file does not name. It holds 52 reactions and 5 genes.
The model file names no subsystems; reactions are grouped by the subsystem or pathway that their identifiers have in BiGG, VMH, KEGG or MetaCyc, so a group may be only a fragment of its pathway.

reaction | equation | compartment | EC | gene rule | PMID
3-oxoacyl-[acyl-carrier-protein] reductase (n-C12:0) | 3-Oxododecanoyl-[acyl-carrier protein] + H+ + NADPH -> (R)-3-Hydroxydodecanoyl-[acyl-carrier protein] + NADP+ | cytoplasm | 1.1.1.100, 2.3.1.-, 2.3.1.85, 2.3.1.86 | HERIO_33-t39_1-p1 | -
3-hydroxyacyl-[acyl-carrier-protein] dehydratase (n-C12:0) | (R)-3-Hydroxydodecanoyl-[acyl-carrier protein] -> H2O + Trans-Dodec-2-enoyl-[acyl-carrier protein] | cytoplasm | 4.2.1.58, 2.3.1.85, 2.3.1.86, 4.2.1.60, 2.3.1.-, 4.2.1.59, 4.2.1.61 | - | -
Enoyl-[acyl-carrier-protein] reductase (NADPH) (n-C12:0) | H+ + NADPH + Trans-Dodec-2-enoyl-[acyl-carrier protein] -> Dodecanoyl-ACP (n-C12:0ACP) + NADP+ | cytoplasm | 2.3.1.86 | - | -
Fatty-acyl-ACP hydrolase | Dodecanoyl-ACP (n-C12:0ACP) + H2O -> Acyl carrier protein + Dodecanoate (n-C12:0) + H+ | cytoplasm | 3.1.2.21 | - | -
Acyl-[acyl-carrier-protein] synthetase  (n-C18:1) | Acyl carrier protein + ATP + Octadecenoate (n-C18:1) -> AMP + Cis-octadec-11-enoyl-[acyl-carrier protein] (n-C18:1) + Diphosphate | cytoplasm | - | HERIO_1505-t39_1-p1 | -
Acyl-[acyl-carrier-protein] synthetase  (n-C18:0) | Acyl carrier protein + ATP + Octadecanoate (n-C18:0) -> AMP + Octadecanoyl-ACP (n-C18:0ACP) + Diphosphate | cytoplasm | 6.2.1.20 | HERIO_1505-t39_1-p1 | -
Acyl-[acyl-carrier-protein] synthetase  (n-C8:0) | Acyl carrier protein + ATP + Octanoate (n-C8:0) -> AMP + Octanoyl-ACP (n-C8:0ACP) + Diphosphate | cytoplasm | 6.2.1. | HERIO_1505-t39_1-p1 | -
Acyl-[acyl-carrier-protein] synthetase (n-C14:0) | Acyl carrier protein + ATP + Tetradecanoate (n-C14:0) -> AMP + Myristoyl-ACP (n-C14:0ACP) + Diphosphate | cytoplasm | 6.2.1.20 | HERIO_1505-t39_1-p1 | -
Acyl-[acyl-carrier-protein] synthetase  (n-C16:0) | Acyl carrier protein + ATP + Hexadecanoate (n-C16:0) -> AMP + Palmitoyl-ACP (n-C16:0ACP) + Diphosphate | cytoplasm | 6.2.1.20 | HERIO_1505-t39_1-p1 | -
Acyl-[acyl-carrier-protein] synthetase  (n-C16:1) | Acyl carrier protein + ATP + Hexadecenoate (n-C16:1) -> AMP + Cis-hexadec-9-enoyl-[acyl-carrier protein] (n-C16:1) + Diphosphate | cytoplasm | - | HERIO_1505-t39_1-p1 | -
Acyl-[acyl-carrier-protein] synthetase  (n-C12:0) | Acyl carrier protein + ATP + Dodecanoate (n-C12:0) -> AMP + Dodecanoyl-ACP (n-C12:0ACP) + Diphosphate | cytoplasm | 6.2.1. | HERIO_1505-t39_1-p1 | -
Acyl-[acyl-carrier-protein] synthetase  (n-C14:1) | Acyl carrier protein + ATP + Tetradecenoate (n-C14:1) -> AMP + Diphosphate + Cis-tetradec-7-enoyl-[acyl-carrier protein] (n-C14:1) | cytoplasm | 6.2.1.20 | HERIO_1505-t39_1-p1 | -
Acyl-[acyl-carrier-protein] synthetase  (n-C10:0) | Acyl carrier protein + ATP + Decanoate (n-C10:0) -> AMP + Decanoyl-ACP (n-C10:0ACP) + Diphosphate | cytoplasm | 6.2.1.20 | HERIO_1505-t39_1-p1 | -
Fatty-acyl-ACP hydrolase | Decanoyl-ACP (n-C10:0ACP) + H2O -> Acyl carrier protein + Decanoate (n-C10:0) + H+ | cytoplasm | 3.1.2.21 | - | -
3-oxoacyl-[acyl-carrier-protein] reductase (n-C14:1) | 3-oxo-cis-myristol-7-eoyl-[acyl-carrier protein] + H+ + NADPH -> (R)-3-hydroxy-cis-myristol-7-eoyl-[acyl-carrier protein] + NADP+ | cytoplasm | 1.1.1.100 | HERIO_33-t39_1-p1 | -
3-oxoacyl-[acyl-carrier-protein] reductase (n-C16:1) | 3-oxo-cis-palm-9-eoyl-[acyl-carrier protein] + H+ + NADPH -> (R)-3-hydroxy-cis-palm-9-eoyl-[acyl-carrier protein] + NADP+ | cytoplasm | 1.1.1.100 | HERIO_33-t39_1-p1 | -
Mannose-1-phosphate guanylyltransferase (GDP) | GDP + H+ + D-Mannose 1-phosphate -> GDP-D-mannose + Phosphate | cytoplasm | 2.7.7.22 | HERIO_586-t39_1-p1 | -
3-oxoacyl-[acyl-carrier-protein] reductase (n-C14:0) | 3-Oxotetradecanoyl-[acyl-carrier protein] + H+ + NADPH -> (R)-3-Hydroxytetradecanoyl-[acyl-carrier protein] + NADP+ | cytoplasm | 1.1.1.100, 2.3.1.-, 2.3.1.85, 2.3.1.86 | HERIO_33-t39_1-p1 | -
3-oxoacyl-[acyl-carrier-protein] reductase (n-C8:0) | 3-Oxooctanoyl-[acyl-carrier protein] + H+ + NADPH -> (R)-3-Hydroxyoctanoyl-[acyl-carrier protein] + NADP+ | cytoplasm | 1.1.1.100, 2.3.1.-, 2.3.1.85, 2.3.1.86 | HERIO_33-t39_1-p1 | -
UTP-glucose-1-phosphate uridylyltransferase (irreversible) | D-Glucose 1-phosphate + H+ + UTP -> Diphosphate + UDPglucose | cytoplasm | 2.7.7.64, 2.7.7.9 | HERIO_586-t39_1-p1 or HERIO_960-t39_1-p1 | -
Alpha-D-glucose cytidylyltransferase | CTP + D-Glucose 1-phosphate + H+ -> CDP-glucose + Diphosphate | cytoplasm | 2.7.7.33 | HERIO_586-t39_1-p1 | -
3-oxoacyl-[acyl-carrier-protein] reductase (n-C12:1) | 3-oxo-cis-dodec-5-enoyl-[acyl-carrier protein] + H+ + NADPH -> (R)-3-hydroxy-cis-dodec-5-enoyl-[acyl-carrier protein] + NADP+ | cytoplasm | 1.1.1.100 | HERIO_33-t39_1-p1 | -
3-oxoacyl-[acyl-carrier-protein] reductase (n-C16:0) | 3-Oxohexadecanoyl-[acyl-carrier protein] + H+ + NADPH -> R-3-hydroxypalmitoyl-[acyl-carrier protein] + NADP+ | cytoplasm | 1.1.1.100, 2.3.1.-, 2.3.1.85, 2.3.1.86 | HERIO_33-t39_1-p1 | -
3-oxoacyl-[acyl-carrier-protein] reductase (n-C18:0) | 3-Oxooctadecanoyl-[acyl-carrier protein] + H+ + NADPH -> (R)-3-Hydroxyoctadecanoyl-[acyl-carrier protein] + NADP+ | cytoplasm | 1.1.1.100 | HERIO_33-t39_1-p1 | -
Glucose-1-phosphate thymidylyltransferase | DTTP + D-Glucose 1-phosphate + H+ -> DTDPglucose + Diphosphate | cytoplasm | 2.7.7.24 | HERIO_586-t39_1-p1 | -
UDP-N-acetylglucosamine diphosphorylase | N-Acetyl-D-glucosamine 1-phosphate + H+ + UTP -> Diphosphate + UDP-N-acetyl-D-glucosamine | cytoplasm | 2.7.7.23 | HERIO_927-t39_1-p1 | -
3-oxoacyl-[acyl-carrier-protein] reductase (n-C10:0) | 3-Oxodecanoyl-[acyl-carrier protein] + H+ + NADPH -> (R)-3-Hydroxydecanoyl-[acyl-carrier protein] + NADP+ | cytoplasm | 1.1.1.100, 2.3.1.-, 2.3.1.85, 2.3.1.86 | HERIO_33-t39_1-p1 | -
3-hydroxyacyl-[acyl-carrier-protein] dehydratase (n-C10:0) | (R)-3-Hydroxydecanoyl-[acyl-carrier protein] -> H2O + Trans-Dec-2-enoyl-[acyl-carrier protein] | cytoplasm | 4.2.1.58, 2.3.1.85, 2.3.1.86, 4.2.1.60, 2.3.1.-, 4.2.1.59, 4.2.1.61 | - | -
Enoyl-[acyl-carrier-protein] reductase (NADPH) (n-C10:0) | H+ + NADPH + Trans-Dec-2-enoyl-[acyl-carrier protein] -> Decanoyl-ACP (n-C10:0ACP) + NADP+ | cytoplasm | 2.3.1.86 | - | -
3-oxoacyl-[acyl-carrier-protein] reductase (n-C18:1) | 3-oxo-cis-vacc-11-enoyl-[acyl-carrier protein] + H+ + NADPH -> (R)-3-hydroxy-cis-vacc-11-enoyl-[acyl-carrier protein] + NADP+ | cytoplasm | 1.1.1.100 | HERIO_33-t39_1-p1 | -
3-oxoacyl-[acyl-carrier-protein] reductase (n-C4:0) | Acetoacetyl-ACP + H+ + NADPH -> (3R)-3-Hydroxyacyl-[acyl-carrier protein] + NADP+ | cytoplasm | 1.1.1.100 | HERIO_33-t39_1-p1 | -
3-oxoacyl-[acyl-carrier-protein] reductase (n-C6:0) | 3-Oxohexanoyl-[acyl-carrier protein] + H+ + NADPH -> (R)-3-Hydroxyhexanoyl-[acyl-carrier protein] + NADP+ | cytoplasm | 1.1.1.100, 2.3.1.-, 2.3.1.85, 2.3.1.86 | HERIO_33-t39_1-p1 | -
Fatty-acid-CoA ligase (decanoate transport via vectoral Co-A coupling) | ATP [cytoplasm] + CoA [cytoplasm] + Decanoate (n-C10:0) [extracellular] + H+ [extracellular] -> AMP [cytoplasm] + Decanoyl-CoA (n-C10:0CoA) [cytoplasm] + H+ [cytoplasm] + Diphosphate [cytoplasm] | several | - | HERIO_1505-t39_1-p1 | -
Fatty-acid-CoA thioesterase (decanoate) | Decanoyl-CoA (n-C10:0CoA) + H2O -> CoA + Decanoate (n-C10:0) + H+ | cytoplasm | 3.1.2.2 | - | -
Fatty-acid-CoA ligase (hexadecenoate transport via vectoral Co-A coupling) | ATP [cytoplasm] + CoA [cytoplasm] + H+ [extracellular] + Hexadecenoate (n-C16:1) [extracellular] -> AMP [cytoplasm] + H+ [cytoplasm] + Hexadecenoyl-CoA (n-C16:1CoA) [cytoplasm] + Diphosphate [cytoplasm] | several | - | HERIO_1505-t39_1-p1 | -
Fatty-acid-CoA thioesterase (hexadecenoate) | H2O + Hexadecenoyl-CoA (n-C16:1CoA) -> CoA + H+ + Hexadecenoate (n-C16:1) | cytoplasm | - | - | -
Fatty-acid-CoA ligase (octadecanoate transport via vectoral Co-A coupling) | ATP [cytoplasm] + CoA [cytoplasm] + H+ [extracellular] + Octadecanoate (n-C18:0) [extracellular] -> AMP [cytoplasm] + H+ [cytoplasm] + Diphosphate [cytoplasm] + Stearoyl-CoA (n-C18:0CoA) [cytoplasm] | several | - | HERIO_1505-t39_1-p1 | -
Fatty-acid-CoA thioesterase (octadecanoate) | H2O + Stearoyl-CoA (n-C18:0CoA) -> CoA + H+ + Octadecanoate (n-C18:0) | cytoplasm | 3.1.2.2 | - | -
Fatty-acid-CoA ligase (dodecanoate transport via vectoral Co-A coupling) | ATP [cytoplasm] + CoA [cytoplasm] + Dodecanoate (n-C12:0) [extracellular] + H+ [extracellular] -> AMP [cytoplasm] + Dodecanoyl-CoA (n-C12:0CoA) [cytoplasm] + H+ [cytoplasm] + Diphosphate [cytoplasm] | several | - | HERIO_1505-t39_1-p1 | -
Fatty-acid-CoA thioesterase (dodecanoate) | Dodecanoyl-CoA (n-C12:0CoA) + H2O -> CoA + Dodecanoate (n-C12:0) + H+ | cytoplasm | 3.1.2.2 | - | -
Fatty-acid-CoA ligase (octanoate transport via vectoral Co-A coupling) | ATP [cytoplasm] + CoA [cytoplasm] + H+ [extracellular] + Octanoate (n-C8:0) [extracellular] -> AMP [cytoplasm] + H+ [cytoplasm] + Octanoyl-CoA (n-C8:0CoA) [cytoplasm] + Diphosphate [cytoplasm] | several | - | HERIO_1505-t39_1-p1 | -
Fatty-acid-CoA thioesterase (octanoate) | H2O + Octanoyl-CoA (n-C8:0CoA) -> CoA + H+ + Octanoate (n-C8:0) | cytoplasm | - | - | -
Fatty-acid-CoA ligase (tetradecanoate transport via vectoral Co-A coupling) | ATP [cytoplasm] + CoA [cytoplasm] + H+ [extracellular] + Tetradecanoate (n-C14:0) [extracellular] -> AMP [cytoplasm] + H+ [cytoplasm] + Diphosphate [cytoplasm] + Tetradecanoyl-CoA (n-C14:0CoA) [cytoplasm] | several | - | HERIO_1505-t39_1-p1 | -
Fatty-acid-CoA thioesterase (tetradecanoate) | H2O + Tetradecanoyl-CoA (n-C14:0CoA) -> CoA + H+ + Tetradecanoate (n-C14:0) | cytoplasm | 3.1.2.2 | - | -
Fatty-acid-CoA ligase (tetradecenoate transport via vectoral Co-A coupling) | ATP [cytoplasm] + CoA [cytoplasm] + H+ [extracellular] + Tetradecenoate (n-C14:1) [extracellular] -> AMP [cytoplasm] + H+ [cytoplasm] + Diphosphate [cytoplasm] + Tetradecenoyl-CoA (n-C14:1CoA) [cytoplasm] | several | - | HERIO_1505-t39_1-p1 | -
Fatty-acid-CoA thioesterase (tetradecenoate) | H2O + Tetradecenoyl-CoA (n-C14:1CoA) -> CoA + H+ + Tetradecenoate (n-C14:1) | cytoplasm | - | - | -
Fatty-acid-CoA ligase (hexadecanoate transport via vectoral Co-A coupling) | ATP [cytoplasm] + CoA [cytoplasm] + H+ [extracellular] + Hexadecanoate (n-C16:0) [extracellular] -> AMP [cytoplasm] + H+ [cytoplasm] + Palmitoyl-CoA (n-C16:0CoA) [cytoplasm] + Diphosphate [cytoplasm] | several | - | HERIO_1505-t39_1-p1 | -
Fatty-acid-CoA ligase (octadecenoate transport via vectoral Co-A coupling) | ATP [cytoplasm] + CoA [cytoplasm] + H+ [extracellular] + Octadecenoate (n-C18:1) [extracellular] -> AMP [cytoplasm] + H+ [cytoplasm] + Octadecenoyl-CoA (n-C18:1CoA) [cytoplasm] + Diphosphate [cytoplasm] | several | - | HERIO_1505-t39_1-p1 | -
Fatty-acid-CoA thioesterase (octadecenoate) | H2O + Octadecenoyl-CoA (n-C18:1CoA) -> CoA + H+ + Octadecenoate (n-C18:1) | cytoplasm | - | - | -
Fatty-acid-CoA ligase (hexanoate transport via vectoral Co-A coupling) | ATP [cytoplasm] + CoA [cytoplasm] + H+ [extracellular] + Hexanoate (n-C6:0) [extracellular] -> AMP [cytoplasm] + H+ [cytoplasm] + Hexanoyl-CoA (n-C6:0CoA) [cytoplasm] + Diphosphate [cytoplasm] | several | - | HERIO_1505-t39_1-p1 | -
Fatty-acid-CoA thioesterase (hexanoate) | H2O + Hexanoyl-CoA (n-C6:0CoA) -> CoA + H+ + Hexanoate (n-C6:0) | cytoplasm | - | - | -
Myo-inositol 1-phosphatase | H2O + 1D-myo-Inositol 1-phosphate -> Myo-Inositol + Phosphate | cytoplasm | 3.1.3.25 | - | -